A KEGG organism pathway
Organism: Staphylococcus aureus USA300-ISMMS1 (MRSA) (Prokaryotes > Bacteria > Bacilli > Staphylococcus)
The steps and any description are KEGG's general ones. This genome's genes are matched to them by orthology.

Reaction sequence 1:
(1) trans,trans-Farnesyl diphosphate => Presqualene diphosphate. 2 trans,trans-Farnesyl diphosphate <=> Diphosphate + Presqualene diphosphate (R00702, EC 2.5.1.96). Catalysed by 4,4'-diapophytoene synthase: AZ30_13425.
(2) Presqualene diphosphate => 4,4'-Diapophytoene. Presqualene diphosphate <=> 4,4'-Diapophytoene + Diphosphate (R09793, EC 2.5.1.96). Catalysed by 4,4'-diapophytoene synthase: AZ30_13425.
(3) 4,4'-Diapophytoene => 4,4'-Diaponeurosporene. 4,4'-Diapophytoene + 3 FAD <=> 4,4'-Diaponeurosporene + 3 FADH2 (R07653, EC 1.3.8.2). Catalysed by 4,4'-diapophytoene desaturase: AZ30_13420.
(4) 4,4'-Diaponeurosporene => 4,4'-Diaponeurosporen-4-al. 4,4'-Diaponeurosporene + 2 Reduced acceptor + 2 Oxygen <=> 4,4'-Diaponeurosporen-4-al + 2 Acceptor + 3 H2O (R09727, EC 1.14.99.44). Catalysed by diapolycopene oxygenase: AZ30_13435.
(5) 4,4'-Diaponeurosporen-4-al => 4,4'-Diaponeurosporenic acid. 4,4'-Diaponeurosporen-4-al + Reduced acceptor + Oxygen <=> 4,4'-Diaponeurosporenic acid + Acceptor + H2O (R09728, EC 1.2.99.-). Catalysed by 4,4'-diapolycopenoate synthase / 4,4'-diaponeurosporenal dehydrogenase: AZ30_10235; diapolycopene oxygenase: AZ30_13435.
(6) 4,4'-Diaponeurosporenic acid <=> Glucosyl-4,4'-diaponeurosporenoate (R07655, EC 2.4.1.-). Catalysed by 4,4'-diaponeurosporenoate glycosyltransferase: AZ30_13430.
(7) Glucosyl-4,4'-diaponeurosporenoate <=> Staphyloxanthin (R07656, EC 2.3.1.-). Catalysed by glycosyl-4,4'-diaponeurosporenoate acyltransferase: AZ30_13440.

Further reactions:
- 4,4'-Diaponeurosporene => 4,4'-Diaponeurosporenic acid. 4,4'-Diaponeurosporene + 3 Reduced acceptor + 3 Oxygen <=> 4,4'-Diaponeurosporenic acid + 3 Acceptor + 4 H2O (R07654). Catalysed by diapolycopene oxygenase: AZ30_13435.
- 4,4'-Diaponeurosporene => 4,4'-Diapolycopene. 4,4'-Diaponeurosporene + FAD <=> 4,4'-Diapolycopene + FADH2 (R09746, EC 1.3.8.2). Catalysed by 4,4'-diapophytoene desaturase: AZ30_13420.
- 4,4'-Diapolycopene => 4,4'-Diapolycopenedial. 4,4'-Diapolycopene + 4 Reduced acceptor + 4 Oxygen <=> 4,4'-Diapolycopenedial + 4 Acceptor + 6 H2O (R09671, EC 1.14.99.44). Catalysed by diapolycopene oxygenase: AZ30_13435.
- 4,4'-Diapolycopenedial => 4,4'-Diapolycopene-4,4'-dioate. 4,4'-Diapolycopenedial + 2 H2O + 2 Acceptor <=> 4,4'-Diapolycopene-4,4'-dioate + 2 Reduced acceptor (R11914, EC 1.2.99.10). Catalysed by 4,4'-diapolycopenoate synthase / 4,4'-diaponeurosporenal dehydrogenase: AZ30_10235.

The pathway described above: Carotenoid biosynthesis - Staphylococcus aureus USA300-ISMMS1 (MRSA)
KEGG pathway saui00906
Class: Metabolism > Metabolism of terpenoids and polyketides

Modules complete in this genome:
- Staphyloxanthin biosynthesis, bacteria, farnesyl-PP => staphyloxanthin (M01038)
